Organism: Bos taurus
Category: Metabolite Pathway / Metabolic
Propagated by homology from SMP0032084

Summary:
A triglyceride (TG, triacylglycerol, TAG, or triacylglyceride) is an ester derived from glycerol and three fatty acids. Triglycerides are the main constituents of body fat in humans and other animals, as well as vegetable fat. They are also present in the blood to enable the bidirectional transference of adipose fat and blood glucose from the liver, and are a major component of human skin oils (Wikipedia). De novo biosynthesis of triglycerides is also known as the phosphatidic acid pathway, and it is mainly associated with the liver and adipose tissue. All membrane-localized enzymes are coloured dark green in the image. First, dihydroxyacetone phosphate (or glycerone phosphate) from glycolysis is used by the cytosolic enzyme glycerol-3-phosphate dehydrogenase [NAD(+)] to synthesize sn-glycerol 3-phosphate. Second, the mitochondrial outer membrane enzyme glycerol-3-phosphate acyltransferase esterifies an acyl-group to the sn-1 position of sn-glycerol 3-phosphate to form 1-acyl-sn-glycerol 3-phosphate (lysophosphatidic acid or LPA). The next three steps are localized to the endoplasmic reticulum membrane. The enzyme 1-acyl-sn-glycerol-3-phosphate acyltransferase converts LPA into phosphatidic acid (1,2-diacyl-sn-glycerol 3-phosphate) by esterifying an acyl-group to the sn-2 position of the glycerol backbone. Next, magnesium-dependent phosphatidate phosphatase catalyzes the conversion of phosphatidic acid into diacylglycerol. Last, the enzyme diacylglycerol O-acyltransferase synthesizes triacylglycerol from diacylglycerol and a fatty acyl-CoA.

Proteins:
Glycerol-3-phosphate dehydrogenase [NAD(+)], cytoplasmic (GPD1, Q5EA88); Dihydroxyacetone phosphate acyltransferase (GNPAT, A4IF87); Lipin 1 (LPIN1, E1BPE8); Diacylglycerol O-acyltransferase 1 (DGAT1, Q8MK44); 1-acyl-sn-glycerol-3-phosphate acyltransferase alpha (AGPAT1, Q95JH2)

Metabolites:
Coenzyme A; DG(10:0/i-12:0/0:0); Decanoyl-CoA; Dihydroxyacetone phosphate; Glycerol 3-phosphate; Hydrogen Ion; Isododecanoyl-CoA; Isoheptadecanoyl-CoA; LPA(10:0/0:0); NAD; NADH; PA(10:0/i-12:0); Phosphate; TG(10:0/i-12:0/i-17:0); Water

Reactions and transport:
1. NADH + Dihydroxyacetone phosphate + Hydrogen Ion => NAD + Glycerol 3-phosphate; catalysed by Glycerol-3-phosphate dehydrogenase [NAD(+)], cytoplasmic (GPD1)
2. Decanoyl-CoA + Glycerol 3-phosphate => Coenzyme A + LPA(10:0/0:0); catalysed by Dihydroxyacetone phosphate acyltransferase (GNPAT)
3. Transport: LPA(10:0/0:0) [Mitochondrial Outer Membrane] => LPA(10:0/0:0) [Endoplasmic Reticulum Membrane]
4. Isododecanoyl-CoA + LPA(10:0/0:0) => Coenzyme A + PA(10:0/i-12:0); catalysed by 1-acyl-sn-glycerol-3-phosphate acyltransferase alpha (AGPAT1)
5. Water + PA(10:0/i-12:0) => DG(10:0/i-12:0/0:0) + Phosphate; catalysed by Lipin 1 (LPIN1)
6. DG(10:0/i-12:0/0:0) + Isoheptadecanoyl-CoA => Coenzyme A + TG(10:0/i-12:0/i-17:0); catalysed by Diacylglycerol O-acyltransferase 1 (DGAT1)

Linked pathways:
Glycolysis via Dihydroxyacetone phosphate

References:
PMID 8944226, PMID 16305752, PMID 11860120, PMID 19393038, PMID 11827942, PMID 12077321

Pathway: De Novo Triacylglycerol Biosynthesis TG(10:0/i-12:0/i-17:0) (SMP0108846, PW109889)